One subsystem of AGORA2 Kluyvera intermedia NBRC 102594 ATCC 33110, a genome-scale metabolic model of Kluyvera intermedia NBRC 102594 ATCC 33110, version 2.01: 119 reactions and 10 genes.
Reactions are grouped by the subsystem they have in other AGORA2 strains.

1. 2-methylpropionyl-ACPmalonyl-[acyl-carrier-protein] C-acyltransferase (decarboxylating), EC 2.3.1.41
   2-methylpropionyl-ACP,isobutyryl-ACP + H+ + Malonyl-[acyl-carrier protein] -> 4-methyl-3-oxo-pentanoyl-ACP + acyl carrier protein + CO2  (cytoplasm)
   Genes: KIN01S_RS15805 and KIN01S_RS15785

2. 4-methyl-3-oxo-pentanoyl-ACPNADP+ oxidoreductase, EC 1.1.1.100
   4-methyl-3-oxo-pentanoyl-ACP + H+ + NADPH <-> 4-methyl-3-hydroxy-pentanoyl-ACP + NADP+  (cytoplasm)
   Genes: KIN01S_RS15795 or KIN01S_RS11245 or KIN01S_RS07035

3. acyl-[acyl-carrier-protein] synthetase  (n-C12:0), EC 6.2.1.20
   acyl carrier protein + ATP + laurate -> AMP + Dodecanoyl-ACP (n-C12:0ACP) + Diphosphate  (cytoplasm)

4. 3-oxoacyl-[acyl-carrier-protein] synthase (n-C14:0), EC 2.3.1.41
   Dodecanoyl-ACP (n-C12:0ACP) + H+ + Malonyl-[acyl-carrier protein] -> 3-Oxotetradecanoyl-[acyl-carrier protein] + acyl carrier protein + CO2  (cytoplasm)
   Genes: (KIN01S_RS15785 and KIN01S_RS15805) or KIN01S_RS01970

5. 3-oxoacyl-[acyl-carrier-protein] reductase (n-C14:0), EC 1.1.1.100
   3-Oxotetradecanoyl-[acyl-carrier protein] + H+ + NADPH <-> (R)-3-Hydroxytetradecanoyl-[acyl-carrier protein] + NADP+  (cytoplasm)
   Genes: KIN01S_RS15795 or KIN01S_RS07035 or KIN01S_RS11245

6. 3-methylbutanoyl-ACPmalonyl-[acyl-carrier-protein] C-acyltransferase (decarboxylating), EC 2.3.1.41
   3-methylbutanoyl-ACP,isovaleryl-ACP + H+ + Malonyl-[acyl-carrier protein] -> 5-methyl-3-oxo-hexanoyl-ACP + acyl carrier protein + CO2  (cytoplasm)
   Genes: KIN01S_RS15785 and KIN01S_RS15805

7. 5-methyl-3-oxo-hexanoyl-ACPNADP+ oxidoreductase, EC 1.1.1.100
   5-methyl-3-oxo-hexanoyl-ACP + H+ + NADPH <-> 5-methyl-3-hydroxy-hexanoyl-ACP + NADP+  (cytoplasm)
   Genes: KIN01S_RS15795 or KIN01S_RS07035 or KIN01S_RS11245

8. 5-methyl-3-hydroxy-hexanoyl-ACP hydro-lyase, EC 4.2.1.59
   5-methyl-3-hydroxy-hexanoyl-ACP -> 5-methyl-trans-hex-2-enoyl-ACP + H2O  (cytoplasm)

9. 5-methyl-trans-hex-2-enoyl-ACPNAD+ oxidoreductase (A-specific), EC 1.3.1.9
   5-methyl-trans-hex-2-enoyl-ACP + H+ + NADH -> 5-methyl-hexanoyl-ACP + NAD+  (cytoplasm)
   Genes: KIN01S_RS15215

10. 5-methyl-hexanoyl-ACPmalonyl-[acyl-carrier-protein] C-acyltransferase (decarboxylating), EC 2.3.1.41
   5-methyl-hexanoyl-ACP + H+ + Malonyl-[acyl-carrier protein] -> 7-methyl-3-oxo-octanoyl-ACP + acyl carrier protein + CO2  (cytoplasm)
   Genes: KIN01S_RS15785 and KIN01S_RS15805

11. 7-methyl-3-oxo-octanoyl-ACPNADP+ oxidoreductase, EC 1.1.1.100
   7-methyl-3-oxo-octanoyl-ACP + H+ + NADPH <-> 7-methyl-3-hydroxy-octanoyl-ACP + NADP+  (cytoplasm)
   Genes: KIN01S_RS15795 or KIN01S_RS11245 or KIN01S_RS07035

12. 7-methyl-3-hydroxy-octanoyl-ACP hydro-lyase, EC 4.2.1.59
   7-methyl-3-hydroxy-octanoyl-ACP -> 7-methyl-trans-oct-2-enoyl-ACP + H2O  (cytoplasm)

13. 7-methyl-trans-oct-2-enoyl-ACPNAD+ oxidoreductase (A-specific), EC 1.3.1.9
   7-methyl-trans-oct-2-enoyl-ACP + H+ + NADH -> 7-methyl-octanoyl-ACP + NAD+  (cytoplasm)
   Genes: KIN01S_RS15215

14. 7-methyl-octanoyl-ACPmalonyl-[acyl-carrier-protein] C-acyltransferase (decarboxylating), EC 2.3.1.41
   7-methyl-octanoyl-ACP + H+ + Malonyl-[acyl-carrier protein] -> 9-methyl-3-oxo-decanoyl-ACP + acyl carrier protein + CO2  (cytoplasm)
   Genes: KIN01S_RS15805 and KIN01S_RS15785

15. 9-methyl-3-oxo-decanoyl-ACPNADP+ oxidoreductase, EC 1.1.1.100
   9-methyl-3-oxo-decanoyl-ACP + H+ + NADPH <-> 9-methyl-3-hydroxy-decanoyl-ACP + NADP+  (cytoplasm)
   Genes: KIN01S_RS15795 or KIN01S_RS07035 or KIN01S_RS11245

16. 9-methyl-3-hydroxy-decanoyl-ACP hydro-lyase, EC 4.2.1.59
   9-methyl-3-hydroxy-decanoyl-ACP -> 9-methyl-trans-dec-2-enoyl-ACP + H2O  (cytoplasm)

17. 9-methyl-trans-dec-2-enoyl-ACPNAD+ oxidoreductase (A-specific), EC 1.3.1.9
   9-methyl-trans-dec-2-enoyl-ACP + H+ + NADH -> 9-methyl-decanoyl-ACP + NAD+  (cytoplasm)
   Genes: KIN01S_RS15215

18. 9-methyl-decanoyl-ACPmalonyl-[acyl-carrier-protein] C-acyltransferase (decarboxylating), EC 2.3.1.41
   9-methyl-decanoyl-ACP + H+ + Malonyl-[acyl-carrier protein] -> 11-methyl-3-oxo-dodecanoyl-ACP + acyl carrier protein + CO2  (cytoplasm)
   Genes: KIN01S_RS15785 and KIN01S_RS15805

19. 11-methyl-3-oxo-dodecanoyl-ACPNADP+ oxidoreductase, EC 1.1.1.100
   11-methyl-3-oxo-dodecanoyl-ACP + H+ + NADPH <-> 11-methyl-3-hydroxy-dodecanoyl-ACP + NADP+  (cytoplasm)
   Genes: KIN01S_RS07035 or KIN01S_RS11245 or KIN01S_RS15795

20. 11-methyl-3-hydroxy-dodecanoyl-ACP hydro-lyase, EC 4.2.1.59
   11-methyl-3-hydroxy-dodecanoyl-ACP -> 11-methyl-trans-dodec-2-enoyl-ACP + H2O  (cytoplasm)

21. 11-methyl-trans-dodec-2-enoyl-ACPNAD+ oxidoreductase (A-specific), EC 1.3.1.9
   11-methyl-trans-dodec-2-enoyl-ACP + H+ + NADH -> 11-methyl-dodecanoyl-ACP + NAD+  (cytoplasm)
   Genes: KIN01S_RS15215

22. 11-methyl-dodecanoyl-ACPmalonyl-[acyl-carrier-protein] C-acyltransferase (decarboxylating), EC 2.3.1.41
   11-methyl-dodecanoyl-ACP + H+ + Malonyl-[acyl-carrier protein] -> 13-methyl-3-oxo-tetra-decanoyl-ACP + acyl carrier protein + CO2  (cytoplasm)
   Genes: KIN01S_RS15805 and KIN01S_RS15785

23. 13-methyl-3-oxo-tetra-decanoyl-ACPNADP+ oxidoreductase, EC 1.1.1.100
   13-methyl-3-oxo-tetra-decanoyl-ACP + H+ + NADPH <-> 13-methyl-3-hydroxy-tetra-decanoyl-ACP + NADP+  (cytoplasm)
   Genes: KIN01S_RS15795 or KIN01S_RS07035 or KIN01S_RS11245

24. 13-methyl-3-hydroxy-tetra-decanoyl-ACP hydro-lyase, EC 4.2.1.59
   13-methyl-3-hydroxy-tetra-decanoyl-ACP -> 13-methyl-trans-tetra-dec-2-enoyl-ACP + H2O  (cytoplasm)

25. 13-methyl-trans-tetra-dec-2-enoyl-ACPNAD+ oxidoreductase (A-specific), EC 1.3.1.9
   13-methyl-trans-tetra-dec-2-enoyl-ACP + H+ + NADH -> 13-methyl-tetra-decanoyl-ACP + NAD+  (cytoplasm)
   Genes: KIN01S_RS15215

26. 13-methyl-tetra-decanoyl-ACPmalonyl-[acyl-carrier-protein] C-acyltransferase (decarboxylating), EC 2.3.1.41
   13-methyl-tetra-decanoyl-ACP + H+ + Malonyl-[acyl-carrier protein] -> 15-methyl-3-oxo-hexa-decanoyl-ACP + acyl carrier protein + CO2  (cytoplasm)
   Genes: KIN01S_RS15805 and KIN01S_RS15785

27. 15-methyl-3-oxo-hexa-decanoyl-ACPNADP+ oxidoreductase, EC 1.1.1.100
   15-methyl-3-oxo-hexa-decanoyl-ACP + H+ + NADPH <-> 15-methyl-3-hydroxy-hexa-decanoyl-ACP + NADP+  (cytoplasm)
   Genes: KIN01S_RS07035 or KIN01S_RS11245 or KIN01S_RS15795

28. 15-methyl-3-hydroxy-hexa-decanoyl-ACP hydro-lyase, EC 4.2.1.59
   15-methyl-3-hydroxy-hexa-decanoyl-ACP -> 15-methyl-trans-hexa-dec-2-enoyl-ACP + H2O  (cytoplasm)

29. 15-methyl-trans-hexa-dec-2-enoyl-ACPNAD+ oxidoreductase (A-specific), EC 1.3.1.9
   15-methyl-trans-hexa-dec-2-enoyl-ACP + H+ + NADH -> 15-methyl-hexa-decanoyl-ACP + NAD+  (cytoplasm)
   Genes: KIN01S_RS15215

30. 4-methyl-3-oxo-hexanoyl-ACPmalonyl-[acyl-carrier-protein] C-acyltransferase (decarboxylating), EC 2.3.1.41
   2-methylbutanoyl-ACP,2-methylbutyryl-ACP + H+ + Malonyl-[acyl-carrier protein] -> 4-methyl-3-oxo-hexanoyl-ACP + acyl carrier protein + CO2  (cytoplasm)
   Genes: KIN01S_RS15785 and KIN01S_RS15805

31. 4-methyl-3-oxo-hexanoyl-ACPNADP+ oxidoreductase, EC 1.1.1.100
   4-methyl-3-oxo-hexanoyl-ACP + H+ + NADPH <-> 4-methyl-3-hydroxy-hexanoyl-ACP + NADP+  (cytoplasm)
   Genes: KIN01S_RS07035 or KIN01S_RS11245 or KIN01S_RS15795

32. 4-methyl-3-hydroxy-hexanoyl-ACP hydro-lyase, EC 4.2.1.59
   4-methyl-3-hydroxy-hexanoyl-ACP -> 4-methyl-trans-hex-2-enoyl-ACP + H2O  (cytoplasm)

33. 4-methyl-trans-hex-2-enoyl-ACPNAD+ oxidoreductase (A-specific), EC 1.3.1.9
   4-methyl-trans-hex-2-enoyl-ACP + H+ + NADH -> 4-methyl-hexanoyl-ACP + NAD+  (cytoplasm)
   Genes: KIN01S_RS15215

34. 4-methyl-hexanoyl-ACPmalonyl-[acyl-carrier-protein] C-acyltransferase (decarboxylating), EC 2.3.1.41
   4-methyl-hexanoyl-ACP + H+ + Malonyl-[acyl-carrier protein] -> 6-methyl-3-oxo-octanoyl-ACP + acyl carrier protein + CO2  (cytoplasm)
   Genes: KIN01S_RS15785 and KIN01S_RS15805

35. 6-methyl-3-oxo-octanoyl-ACPNADP+ oxidoreductase, EC 1.1.1.100
   6-methyl-3-oxo-octanoyl-ACP + H+ + NADPH <-> 6-methyl-3-hydroxy-octanoyl-ACP + NADP+  (cytoplasm)
   Genes: KIN01S_RS15795 or KIN01S_RS07035 or KIN01S_RS11245

36. 6-methyl-3-hydroxy-octanoyl-ACP hydro-lyase, EC 4.2.1.59
   6-methyl-3-hydroxy-octanoyl-ACP -> 6-methyl-trans-oct-2-enoyl-ACP + H2O  (cytoplasm)

37. 6-methyl-trans-oct-2-enoyl-ACPNAD+ oxidoreductase (A-specific), EC 1.3.1.9
   6-methyl-trans-oct-2-enoyl-ACP + H+ + NADH -> 6-methyl-octanoyl-ACP + NAD+  (cytoplasm)
   Genes: KIN01S_RS15215

38. 6-methyl-octanoyl-ACPmalonyl-[acyl-carrier-protein] C-acyltransferase (decarboxylating), EC 2.3.1.41
   6-methyl-octanoyl-ACP + H+ + Malonyl-[acyl-carrier protein] -> 8-methyl-3-oxo-decanoyl-ACP + acyl carrier protein + CO2  (cytoplasm)
   Genes: KIN01S_RS15785 and KIN01S_RS15805

39. 8-methyl-3-oxo-decanoyl-ACPNADP+ oxidoreductase, EC 1.1.1.100
   8-methyl-3-oxo-decanoyl-ACP + H+ + NADPH <-> 8-methyl-3-hydroxy-decanoyl-ACP + NADP+  (cytoplasm)
   Genes: KIN01S_RS07035 or KIN01S_RS11245 or KIN01S_RS15795

40. 8-methyl-3-hydroxy-decanoyl-ACP hydro-lyase, EC 4.2.1.59
   8-methyl-3-hydroxy-decanoyl-ACP -> 8-methyl-trans-dec-2-enoyl-ACP + H2O  (cytoplasm)

41. 8-methyl-trans-dec-2-enoyl-ACPNAD+ oxidoreductase (A-specific), EC 1.3.1.9
   8-methyl-trans-dec-2-enoyl-ACP + H+ + NADH -> 8-methyl-decanoyl-ACP + NAD+  (cytoplasm)
   Genes: KIN01S_RS15215

42. 8-methyl-decanoyl-ACPmalonyl-[acyl-carrier-protein] C-acyltransferase (decarboxylating), EC 2.3.1.41
   8-methyl-decanoyl-ACP + H+ + Malonyl-[acyl-carrier protein] -> 10-methyl-3-oxo-dodecanoyl-ACP + acyl carrier protein + CO2  (cytoplasm)
   Genes: KIN01S_RS15805 and KIN01S_RS15785

43. 10-methyl-3-oxo-dodecanoyl-ACPNADP+ oxidoreductase, EC 1.1.1.100
   10-methyl-3-oxo-dodecanoyl-ACP + H+ + NADPH <-> 10-methyl-3-hydroxy-dodecanoyl-ACP + NADP+  (cytoplasm)
   Genes: KIN01S_RS15795 or KIN01S_RS11245 or KIN01S_RS07035

44. 10-methyl-3-hydroxy-dodecanoyl-ACP hydro-lyase, EC 4.2.1.59
   10-methyl-3-hydroxy-dodecanoyl-ACP -> 10-methyl-trans-dodec-2-enoyl-ACP + H2O  (cytoplasm)

45. 10-methyl-trans-dodec-2-enoyl-ACPNAD+ oxidoreductase (A-specific), EC 1.3.1.9
   10-methyl-trans-dodec-2-enoyl-ACP + H+ + NADH -> 10-methyl-dodecanoyl-ACP + NAD+  (cytoplasm)
   Genes: KIN01S_RS15215

46. 10-methyl-dodecanoyl-ACPmalonyl-[acyl-carrier-protein] C-acyltransferase (decarboxylating), EC 2.3.1.41
   10-methyl-dodecanoyl-ACP + H+ + Malonyl-[acyl-carrier protein] -> 12-methyl-3-oxo-tetra-decanoyl-ACP + acyl carrier protein + CO2  (cytoplasm)
   Genes: KIN01S_RS15805 and KIN01S_RS15785

47. 12-methyl-3-oxo-tetra-decanoyl-ACPNADP+ oxidoreductase, EC 1.1.1.100
   12-methyl-3-oxo-tetra-decanoyl-ACP + H+ + NADPH <-> 12-methyl-3-hydroxy-tetra-decanoyl-ACP + NADP+  (cytoplasm)
   Genes: KIN01S_RS15795 or KIN01S_RS11245 or KIN01S_RS07035

48. 12-methyl-3-hydroxy-tetra-decanoyl-ACP hydro-lyase, EC 4.2.1.59
   12-methyl-3-hydroxy-tetra-decanoyl-ACP -> 12-methyl-trans-tetra-dec-2-enoyl-ACP + H2O  (cytoplasm)

49. 12-methyl-trans-tetra-dec-2-enoyl-ACPNAD+ oxidoreductase (A-specific), EC 1.3.1.9
   12-methyl-trans-tetra-dec-2-enoyl-ACP + H+ + NADH -> 12-methyl-tetra-decanoyl-ACP + NAD+  (cytoplasm)
   Genes: KIN01S_RS15215

50. 12-methyl-tetra-decanoyl-ACPmalonyl-[acyl-carrier-protein] C-acyltransferase (decarboxylating), EC 2.3.1.41
   12-methyl-tetra-decanoyl-ACP + H+ + Malonyl-[acyl-carrier protein] -> 14-methyl-3-oxo-hexa-decanoyl-ACP + acyl carrier protein + CO2  (cytoplasm)
   Genes: KIN01S_RS15805 and KIN01S_RS15785

51. 14-methyl-3-oxo-hexa-decanoyl-ACPNADP+ oxidoreductase, EC 1.1.1.100
   14-methyl-3-oxo-hexa-decanoyl-ACP + H+ + NADPH <-> 14-methyl-3-hydroxy-hexa-decanoyl-ACP + NADP+  (cytoplasm)
   Genes: KIN01S_RS07035 or KIN01S_RS11245 or KIN01S_RS15795

52. 14-methyl-3-hydroxy-hexa-decanoyl-ACP hydro-lyase, EC 4.2.1.59
   14-methyl-3-hydroxy-hexa-decanoyl-ACP -> 14-methyl-trans-hexa-dec-2-enoyl-ACP + H2O  (cytoplasm)

53. 14-methyl-trans-hexa-dec-2-enoyl-ACPNAD+ oxidoreductase (A-specific), EC 1.3.1.9
   14-methyl-trans-hexa-dec-2-enoyl-ACP + H+ + NADH -> 14-methyl-hexa-decanoyl-ACP + NAD+  (cytoplasm)
   Genes: KIN01S_RS15215

54. enoyl-[acyl-carrier-protein] reductase (NADH) (n-C10:0), EC 1.3.1.9
   H+ + NADH + trans-Dec-2-enoyl-[acyl-carrier protein] -> Decanoyl-ACP (n-C10:0ACP) + NAD+  (cytoplasm)
   Genes: KIN01S_RS15215

55. 3-oxoacyl-[acyl-carrier-protein] synthase (n-C12:0), EC 2.3.1.41
   Decanoyl-ACP (n-C10:0ACP) + H+ + Malonyl-[acyl-carrier protein] -> 3-Oxododecanoyl-[acyl-carrier protein] + acyl carrier protein + CO2  (cytoplasm)
   Genes: (KIN01S_RS15785 and KIN01S_RS15805) or KIN01S_RS01970

56. 3-oxoacyl-[acyl-carrier-protein] reductase (n-C12:0), EC 1.1.1.100
   3-Oxododecanoyl-[acyl-carrier protein] + H+ + NADPH <-> (R)-3-Hydroxydodecanoyl-[acyl-carrier protein] + NADP+  (cytoplasm)
   Genes: KIN01S_RS15795 or KIN01S_RS11245 or KIN01S_RS07035

57. 10-methyl-trans-undec-2-enoyl-ACPNAD+ oxidoreductase (A-specific), EC 1.3.1.9
   10-methyl-trans-undec-2-enoyl-ACP + H+ + NADH -> 10-methyl-undecanoyl-ACP + NAD+  (cytoplasm)
   Genes: KIN01S_RS15215

58. 10-methyl-undecanoyl-ACPmalonyl-[acyl-carrier-protein] C-acyltransferase (decarboxylating), EC 2.3.1.41
   10-methyl-undecanoyl-ACP + H+ + Malonyl-[acyl-carrier protein] -> 12-methyl-3-oxo-tridecanoyl-ACP + acyl carrier protein + CO2  (cytoplasm)
   Genes: KIN01S_RS15805 and KIN01S_RS15785

59. 12-methyl-3-oxo-tridecanoyl-ACPNADP+ oxidoreductase, EC 1.1.1.100
   12-methyl-3-oxo-tridecanoyl-ACP + H+ + NADPH <-> 12-methyl-3-hydroxy-tridecanoyl-ACP + NADP+  (cytoplasm)
   Genes: KIN01S_RS07035 or KIN01S_RS11245 or KIN01S_RS15795

60. enoyl-[acyl-carrier-protein] reductase (NADH) (n-C12:0), EC 1.3.1.9
   H+ + NADH + trans-Dodec-2-enoyl-[acyl-carrier protein] -> Dodecanoyl-ACP (n-C12:0ACP) + NAD+  (cytoplasm)
   Genes: KIN01S_RS15215

61. 12-methyl-trans-tridec-2-enoyl-ACPNAD+ oxidoreductase (A-specific), EC 1.3.1.9
   12-methyl-trans-tridec-2-enoyl-ACP + H+ + NADH -> 12-methyl-tridecanoyl-ACP + NAD+  (cytoplasm)
   Genes: KIN01S_RS15215

62. 12-methyl-tridecanoyl-ACPmalonyl-[acyl-carrier-protein] C-acyltransferase (decarboxylating), EC 2.3.1.41
   12-methyl-tridecanoyl-ACP + H+ + Malonyl-[acyl-carrier protein] -> 14-methyl-3-oxo-pentadecanoyl-ACP + acyl carrier protein + CO2  (cytoplasm)
   Genes: KIN01S_RS15805 and KIN01S_RS15785

63. 14-methyl-3-oxo-pentadecanoyl-ACPNADP+ oxidoreductase, EC 1.1.1.100
   14-methyl-3-oxo-pentadecanoyl-ACP + H+ + NADPH <-> 14-methyl-3-hydroxy-pentadecanoyl-ACP + NADP+  (cytoplasm)
   Genes: KIN01S_RS15795 or KIN01S_RS07035 or KIN01S_RS11245

64. enoyl-[acyl-carrier-protein] reductase (NADH) (n-C14:0), EC 1.3.1.9
   H+ + NADH + trans-Tetradec-2-enoyl-[acyl-carrier protein] -> Myristoyl-ACP (n-C14:0ACP) + NAD+  (cytoplasm)
   Genes: KIN01S_RS15215

65. 3-oxoacyl-[acyl-carrier-protein] synthase (n-C16:0), EC 2.3.1.41
   H+ + Malonyl-[acyl-carrier protein] + Myristoyl-ACP (n-C14:0ACP) -> 3-Oxohexadecanoyl-[acyl-carrier protein] + acyl carrier protein + CO2  (cytoplasm)
   Genes: (KIN01S_RS15785 and KIN01S_RS15805) or KIN01S_RS01970

66. 3-oxoacyl-[acyl-carrier-protein] reductase (n-C16:0), EC 1.1.1.100
   3-Oxohexadecanoyl-[acyl-carrier protein] + H+ + NADPH <-> R-3-hydroxypalmitoyl-[acyl-carrier protein] + NADP+  (cytoplasm)
   Genes: KIN01S_RS15795 or KIN01S_RS07035 or KIN01S_RS11245

67. 14-methyl-trans-pentadec-2-enoyl-ACPNAD+ oxidoreductase (A-specific), EC 1.3.1.9
   14-methyl-trans-pentadec-2-enoyl-ACP + H+ + NADH -> 14-methyl-pentadecanoyl-ACP + NAD+  (cytoplasm)
   Genes: KIN01S_RS15215

68. enoyl-[acyl-carrier-protein] reductase (NADH) (n-C16:0), EC 1.3.1.9
   H+ + NADH + trans-Hexadec-2-enoyl-[acyl-carrier protein] -> NAD+ + Palmitoyl-ACP (n-C16:0ACP)  (cytoplasm)
   Genes: KIN01S_RS15215

69. 3-oxoacyl-[acyl-carrier-protein] synthase (n-C18:0), EC 2.3.1.41
   H+ + Malonyl-[acyl-carrier protein] + Palmitoyl-ACP (n-C16:0ACP) -> 3-Oxooctadecanoyl-[acyl-carrier protein] + acyl carrier protein + CO2  (cytoplasm)
   Genes: KIN01S_RS15805 and KIN01S_RS15785

70. 3-oxoacyl-[acyl-carrier-protein] reductase (n-C18:0), EC 1.1.1.100
   3-Oxooctadecanoyl-[acyl-carrier protein] + H+ + NADPH <-> (R)-3-Hydroxyoctadecanoyl-[acyl-carrier protein] + NADP+  (cytoplasm)
   Genes: KIN01S_RS15795 or KIN01S_RS07035 or KIN01S_RS11245

71. enoyl-[acyl-carrier-protein] reductase (NADH) (n-C18:0), EC 1.3.1.9
   H+ + NADH + trans-octadec-2-enoyl-[acyl-carrier protein] -> NAD+ + Octadecanoyl-ACP (n-C18:0ACP)  (cytoplasm)
   Genes: KIN01S_RS15215

72. enoyl-[acyl-carrier-protein] reductase (NADH) (n-C4:0), EC 1.3.1.9
   But-2-enoyl-[acyl-carrier protein] + H+ + NADH -> Butyryl-ACP (n-C4:0ACP) + NAD+  (cytoplasm)
   Genes: KIN01S_RS15215

73. 3-oxoacyl-[acyl-carrier-protein] synthase (n-C6:0), EC 2.3.1.41
   Butyryl-ACP (n-C4:0ACP) + H+ + Malonyl-[acyl-carrier protein] -> 3-Oxohexanoyl-[acyl-carrier protein] + acyl carrier protein + CO2  (cytoplasm)
   Genes: (KIN01S_RS15805 and KIN01S_RS15785) or KIN01S_RS01970

74. 3-oxoacyl-[acyl-carrier-protein] reductase (n-C6:0), EC 1.1.1.100
   3-Oxohexanoyl-[acyl-carrier protein] + H+ + NADPH <-> (R)-3-Hydroxyhexanoyl-[acyl-carrier protein] + NADP+  (cytoplasm)
   Genes: KIN01S_RS15795 or KIN01S_RS07035 or KIN01S_RS11245

75. 4-methyl-trans-pent-2-enoyl-ACPNAD+ oxidoreductase (A-specific), EC 1.3.1.9
   4-methyl-trans-pent-2-enoyl-ACP + H+ + NADH -> 4-methyl-pentanoyl-ACP + NAD+  (cytoplasm)
   Genes: KIN01S_RS15215

76. 4-methyl-pentanoyl-ACPmalonyl-[acyl-carrier-protein] C-acyltransferase (decarboxylating), EC 2.3.1.41
   4-methyl-pentanoyl-ACP + H+ + Malonyl-[acyl-carrier protein] -> 6-methyl-3-oxo-heptanoyl-ACP + acyl carrier protein + CO2  (cytoplasm)
   Genes: KIN01S_RS15785 and KIN01S_RS15805

77. 6-methyl-3-oxo-heptanoyl-ACPNADP+ oxidoreductase, EC 1.1.1.100
   6-methyl-3-oxo-heptanoyl-ACP + H+ + NADPH <-> 6-methyl-3-hydroxy-heptanoyl-ACP + NADP+  (cytoplasm)
   Genes: KIN01S_RS11245 or KIN01S_RS07035 or KIN01S_RS15795

78. enoyl-[acyl-carrier-protein] reductase (NADH) (n-C6:0), EC 1.3.1.9
   H+ + NADH + trans-Hex-2-enoyl-[acyl-carrier protein] -> Hexanoyl-ACP (n-C6:0ACP) + NAD+  (cytoplasm)
   Genes: KIN01S_RS15215

79. 3-oxoacyl-[acyl-carrier-protein] synthase (n-C8:0), EC 2.3.1.41
   H+ + Hexanoyl-ACP (n-C6:0ACP) + Malonyl-[acyl-carrier protein] -> 3-Oxooctanoyl-[acyl-carrier protein] + acyl carrier protein + CO2  (cytoplasm)
   Genes: (KIN01S_RS15805 and KIN01S_RS15785) or KIN01S_RS01970

80. 3-oxoacyl-[acyl-carrier-protein] reductase (n-C8:0), EC 1.1.1.100
   3-Oxooctanoyl-[acyl-carrier protein] + H+ + NADPH <-> (R)-3-Hydroxyoctanoyl-[acyl-carrier protein] + NADP+  (cytoplasm)
   Genes: KIN01S_RS15795 or KIN01S_RS07035 or KIN01S_RS11245

81. 6-methyl-trans-hept-2-enoyl-ACPNAD+ oxidoreductase (A-specific), EC 1.3.1.9
   6-methyl-trans-hept-2-enoyl-ACP + H+ + NADH -> 6-methyl-heptanoyl-ACP + NAD+  (cytoplasm)
   Genes: KIN01S_RS15215

82. 6-methyl-heptanoyl-ACPmalonyl-[acyl-carrier-protein] C-acyltransferase (decarboxylating), EC 2.3.1.41
   6-methyl-heptanoyl-ACP + H+ + Malonyl-[acyl-carrier protein] -> 8-methyl-3-oxo-nonanoyl-ACP + acyl carrier protein + CO2  (cytoplasm)
   Genes: KIN01S_RS15785 and KIN01S_RS15805

83. 8-methyl-3-oxo-nonanoyl-ACPNADP+ oxidoreductase, EC 1.1.1.100
   8-methyl-3-oxo-nonanoyl-ACP + H+ + NADPH <-> 8-methyl-3-hydroxy-nonanoyl-ACP + NADP+  (cytoplasm)
   Genes: KIN01S_RS15795 or KIN01S_RS11245 or KIN01S_RS07035

84. enoyl-[acyl-carrier-protein] reductase (NADH) (n-C8:0), EC 1.3.1.9
   H+ + NADH + trans-Oct-2-enoyl-[acyl-carrier protein] -> NAD+ + Octanoyl-ACP (n-C8:0ACP)  (cytoplasm)
   Genes: KIN01S_RS15215

85. 3-oxoacyl-[acyl-carrier-protein] synthase (n-C10:0), EC 2.3.1.41
   H+ + Malonyl-[acyl-carrier protein] + Octanoyl-ACP (n-C8:0ACP) -> 3-Oxodecanoyl-[acyl-carrier protein] + acyl carrier protein + CO2  (cytoplasm)
   Genes: (KIN01S_RS15785 and KIN01S_RS15805) or KIN01S_RS01970

86. 3-oxoacyl-[acyl-carrier-protein] reductase (n-C10:0), EC 1.1.1.100
   3-Oxodecanoyl-[acyl-carrier protein] + H+ + NADPH <-> (R)-3-Hydroxydecanoyl-[acyl-carrier protein] + NADP+  (cytoplasm)
   Genes: KIN01S_RS15795 or KIN01S_RS07035 or KIN01S_RS11245

87. 8-methyl-trans-non-2-enoyl-ACPNAD+ oxidoreductase (A-specific), EC 1.3.1.9
   8-methyl-trans-non-2-enoyl-ACP + H+ + NADH -> 8-methyl-nonanoyl-ACP + NAD+  (cytoplasm)
   Genes: KIN01S_RS15215

88. 8-methyl-nonanoyl-ACPmalonyl-[acyl-carrier-protein] C-acyltransferase (decarboxylating), EC 2.3.1.41
   8-methyl-nonanoyl-ACP + H+ + Malonyl-[acyl-carrier protein] -> 10-methyl-3-oxo-undecanoyl-ACP + acyl carrier protein + CO2  (cytoplasm)
   Genes: KIN01S_RS15785 and KIN01S_RS15805

89. 10-methyl-3-oxo-undecanoyl-ACPNADP+ oxidoreductase, EC 1.1.1.100
   10-methyl-3-oxo-undecanoyl-ACP + H+ + NADPH <-> 10-methyl-3-hydroxy-undecanoyl-ACP + NADP+  (cytoplasm)
   Genes: KIN01S_RS15795 or KIN01S_RS11245 or KIN01S_RS07035

90. 3-hydroxyacyl-CoA dehydratase (3-hydroxyisobutyryl-CoA), EC 4.2.1.17
   2-Methylprop-2-enoyl-CoA + H2O -> (S)-3-Hydroxyisobutyryl-CoA  (cytoplasm)
   Genes: KIN01S_RS14520 or KIN01S_RS02020

91. 2-Methylprop-2-enoyl-CoA (2-Methylbut-2-enoyl-CoA), EC 4.2.1.17
   2-methylcrotonoyl-CoA(4-) + H2O <-> (2S,3S)-3-hydroxy-2-methylbutanoyl-CoA(4-)  (cytoplasm)
   Genes: KIN01S_RS02020 or KIN01S_RS14520

92. 3-hydroxyacyl-CoA dehydrogenase (2-Methylacetoacetyl-CoA), EC 1.1.1.35
   (2S,3S)-3-hydroxy-2-methylbutanoyl-CoA(4-) + NAD+ <-> 2-methylacetoacetyl-CoA(4-) + H+ + NADH  (cytoplasm)
   Genes: (KIN01S_RS14520 or KIN01S_RS02020) and unknown gene

93. Fatty-Acid- Coenzyme A Ligase (Tetradecanoate), EC 6.2.1.3
   ATP + CoA + tetradecanoate (n-C14:0) -> AMP + Diphosphate + Tetradecanoyl-CoA (n-C14:0CoA)  (cytoplasm)
   Genes: KIN01S_RS11090

94. C160 Fatty Acid Activation, EC 6.2.1.3
   ATP + CoA + Hexadecanoate (n-C16:0) -> AMP + Palmitoyl-CoA (n-C16:0CoA) + Diphosphate  (cytoplasm)
   Genes: KIN01S_RS11090

95. Fatty-Acid- Coenzyme A Ligase (Hexadecenoate)
   ATP + CoA + Hexadecenoate (n-C16:1) <-> AMP + Hexadecenoyl-CoA (n-C16:1CoA) + Diphosphate  (cytoplasm)
   Genes: KIN01S_RS11090

96. C180 Fatty Acid Activation, EC 6.2.1.3
   ATP + CoA + octadecanoate (n-C18:0) -> AMP + Diphosphate + Stearoyl-CoA (n-C18:0CoA)  (cytoplasm)
   Genes: KIN01S_RS11090

97. C181 Fatty Acid Activation, EC 6.2.1.3
   ATP + CoA + octadecenoate (n-C18:1) -> AMP + Octadecenoyl-CoA (n-C18:1CoA) + Diphosphate  (cytoplasm)
   Genes: KIN01S_RS11090

98. fatty-acid--CoA ligase (ANTEISO15), EC 6.2.1.3
   ATP + CoA + Fatty acid (Anteiso-C15:0) <-> fa4coa,Anteiso-C15:0 CoA Anteisopentadecanoyl-CoA + AMP + Diphosphate  (cytoplasm)
   Genes: KIN01S_RS11090

99. fatty-acid--CoA ligase (ANTEISO17), EC 6.2.1.3
   ATP + CoA + Fatty acid (Anteiso-C17:0) <-> fa12coa,Anteiso-C17:0 CoA Anteisoheptadecanoyl-CoA + AMP + Diphosphate  (cytoplasm)
   Genes: KIN01S_RS11090

100. fatty-acid--CoA ligase (ISO14), EC 6.2.1.3
   ATP + CoA + Fatty acid (Iso-C14:0) <-> AMP + fa1coa,Iso-C14:0 CoA Isotetradecanoyl-CoA + Diphosphate  (cytoplasm)
   Genes: KIN01S_RS11090

101. fatty-acid--CoA ligase (ISO15), EC 6.2.1.3
   ATP + CoA + Fatty acid (Iso-C15:0) <-> AMP + fa3coa,Iso-C15:0 CoA Isopentadecanoyl-CoA + Diphosphate  (cytoplasm)
   Genes: KIN01S_RS11090

102. fatty-acid--CoA ligase (ISO16), EC 6.2.1.3
   ATP + CoA + Fatty acid (iso-C16:0) <-> AMP + fa6coa,Iso-C16:0 CoA Isohexadecanoyl-CoA + Diphosphate  (cytoplasm)
   Genes: KIN01S_RS11090

103. fatty-acid--CoA ligase (ISO17), EC 6.2.1.3
   ATP + CoA + Fatty acid (Iso-C17:0) <-> AMP + fa11coa, Iso-C17:0 CoA Isoheptadecanoyl-CoA + Diphosphate  (cytoplasm)
   Genes: KIN01S_RS11090

104. 3-hydroxyacyl-CoA dehydrogenase (acetoacetyl-CoA), EC 1.1.1.35
   Acetoacetyl-CoA + H+ + NADH <-> (S)-3-hydroxybutanoyl-CoA(4-) + NAD+  (cytoplasm)
   Genes: unknown gene and (KIN01S_RS02020 or KIN01S_RS14520)

105. 3-hydroxyacyl-CoA dehydratase (3-hydroxybutanoyl-CoA), EC 4.2.1.17
   (S)-3-hydroxybutanoyl-CoA(4-) <-> crotonoyl-CoA(4-) + H2O  (cytoplasm)
   Genes: KIN01S_RS02020 or KIN01S_RS14520

106. 3-hydroxyacyl-CoA dehydrogenase (3-oxohexanoyl-CoA), EC 1.1.1.35
   3-Oxohexanoyl-CoA + H+ + NADH <-> (S)-3-Hydroxyhexanoyl-CoA + NAD+  (cytoplasm)
   Genes: unknown gene and (KIN01S_RS02020 or KIN01S_RS14520)

107. 3-hydroxyacyl-CoA dehydrogenase (3-oxooctanoyl-CoA), EC 1.1.1.35
   3-Oxooctanoyl-CoA + H+ + NADH <-> (S)-3-Hydroxyoctanoyl-CoA + NAD+  (cytoplasm)
   Genes: unknown gene and (KIN01S_RS14520 or KIN01S_RS02020)

108. 3-hydroxyacyl-CoA dehydratase (3-hydroxyoctanoyl-CoA), EC 4.2.1.17
   (S)-3-Hydroxyoctanoyl-CoA <-> H2O + trans-Oct-2-enoyl-CoA  (cytoplasm)
   Genes: KIN01S_RS02020 or KIN01S_RS14520

109. 3-hydroxyacyl-CoA dehydrogenase (3-oxodecanoyl-CoA), EC 1.1.1.35
   3-Oxodecanoyl-CoA + H+ + NADH <-> (S)-3-Hydroxydecanoyl-CoA + NAD+  (cytoplasm)
   Genes: (KIN01S_RS14520 or KIN01S_RS02020) and unknown gene

110. 3-hydroxyacyl-CoA dehydratase (3-hydroxydecanoyl-CoA), EC 4.2.1.17
   (S)-3-Hydroxydecanoyl-CoA <-> trans-Dec-2-enoyl-CoA + H2O  (cytoplasm)
   Genes: KIN01S_RS14520 or KIN01S_RS02020

111. 3-hydroxyacyl-CoA dehydrogenase (3-oxododecanoyl-CoA), EC 1.1.1.35
   3-Oxododecanoyl-CoA + H+ + NADH <-> (S)-3-Hydroxydodecanoyl-CoA + NAD+  (cytoplasm)
   Genes: unknown gene and (KIN01S_RS14520 or KIN01S_RS02020)

112. 3-hydroxyacyl-CoA dehydratase (3-hydroxydodecanoyl-CoA), EC 4.2.1.17
   (S)-3-Hydroxydodecanoyl-CoA <-> trans-Dodec-2-enoyl-CoA + H2O  (cytoplasm)
   Genes: KIN01S_RS14520 or KIN01S_RS02020

113. 3-hydroxyacyl-CoA dehydrogenase (3-oxotetradecanoyl-CoA), EC 1.1.1.35
   3-Oxotetradecanoyl-CoA + H+ + NADH <-> (S)-3-Hydroxytetradecanoyl-CoA + NAD+  (cytoplasm)
   Genes: (KIN01S_RS14520 or KIN01S_RS02020) and unknown gene

114. 3-hydroxyacyl-CoA dehydratase (3-hydroxytetradecanoyl-CoA), EC 4.2.1.17
   (S)-3-Hydroxytetradecanoyl-CoA <-> H2O + trans-Tetradec-2-enoyl-CoA  (cytoplasm)
   Genes: KIN01S_RS14520 or KIN01S_RS02020

115. 3-hydroxyacyl-CoA dehydrogenase (3-oxohexadecanoyl-CoA), EC 1.1.1.35
   3-oxopalmitoyl-CoA(4-) + H+ + NADH <-> (S)-3-Hydroxyhexadecanoyl-CoA + NAD+  (cytoplasm)
   Genes: (KIN01S_RS02020 or KIN01S_RS14520) and unknown gene

116. 3-hydroxyacyl-CoA dehydratase (3-hydroxyhexadecanoyl-CoA), EC 4.2.1.17
   (S)-3-Hydroxyhexadecanoyl-CoA <-> H2O + trans-Hexadec-2-enoyl-CoA  (cytoplasm)
   Genes: KIN01S_RS14520 or KIN01S_RS02020

117. 3-hydroxyadipyl-CoA dehydrogenase (NADH), EC 1.1.1.35
   (3S)-3-Hydroxyadipyl-CoA + NAD+ -> H+ + NADH + 3-Oxoadipyl-CoA  (cytoplasm)
   Genes: unknown gene and (KIN01S_RS14520 or KIN01S_RS02020)

118. beta-ketoacyl-ACP synthase, EC 2.3.1.41
   Acetyl-ACP + H+ + Malonyl-[acyl-carrier protein] -> acyl carrier protein + Acetoacetyl-ACP + CO2  (cytoplasm)
   Genes: (KIN01S_RS15805 and KIN01S_RS15785) or KIN01S_RS01970

119. 3-oxoacyl-[acyl-carrier-protein] reductase (n-C4:0), EC 1.1.1.100
   Acetoacetyl-ACP + H+ + NADPH <-> (3R)-3-Hydroxyacyl-[acyl-carrier protein] + NADP+  (cytoplasm)
   Genes: KIN01S_RS15795 or KIN01S_RS07035 or KIN01S_RS11245

Genes: KIN01S_RS15795, KIN01S_RS07035, KIN01S_RS11245, KIN01S_RS15785, KIN01S_RS15805, KIN01S_RS01970, KIN01S_RS15215, KIN01S_RS02020, KIN01S_RS14520, KIN01S_RS11090

Subsystem: Fatty acid synthesis